Exchange and demand reactions in Holdemanella biformis
Subsystem of 1735.14 (emmamglass/ProbioticsAndWomensHealth), a genome-scale metabolic model of Holdemanella biformis. It holds 50 reactions.

Boundary reactions, extracellular, both ways: L-Methionine; Citrate; Cl-; L-Threonine; L-Tryptophan; Cytidine; L-Histidine; L-Alanine; Mn2+; Mg; Fe2+; L-Tyrosine; Riboflavin; Ca2+; Pyridoxol; L-Valine; Folate; PAN; Co2+; Sulfate; Na+; Deoxycytidine; Adenosine; L-Phenylalanine; Thiamin; Thyminose; Tetrathionate; L-Leucine; L-Proline; Phosphate; Oxaloacetate; K+; Citrulline; BIOT; H2O; Nitrite; H+; methymenaquinol 7; L-Arginine; L-Asparagine; L-Aspartate; L-Cysteine; L-Glutamine; L-Glutamate; Glycine; L-Isoleucine; L-Lysine; L-Serine; D-Glucose.
Boundary reactions, cytosol, leaves the system: Biomass.